AGORA2 Escherichia coli O104 H4 str TY 2482: Tyrosine metabolism
Organism: Escherichia coli O104 H4 str TY 2482
6 reactions and 10 genes.

1. Arogenate dehydrogenase (NAD+), EC 1.3.1.43
   L-Arogenate + NAD+ <-> CO2 + NADH + L-tyrosine  (cytosol)
   Genes: 1038844.18.1903_10_23.peg

2. 2-iminoacetate synthase
   S-Adenosyl-L-methionine + NADPH + L-tyrosine <-> 5-Deoxyadenosine + H+ + Iminoglycine + L-methionine + NADP+ + p-Cresol  (cytosol)
   Genes: 1038844.18.3517.peg

3. Tyrosine Transaminase, EC 2.6.1.1, 2.6.1.5, 2.6.1.57, 2.6.1.9
   2-Oxoglutarate + L-tyrosine <-> 3-(4-hydroxyphenyl)pyruvate + L-glutamate  (cytosol)
   Genes: 1038844.18.1321_20.peg or 1038844.18.3587_16.peg or 1038844.18.3964_21.peg or 1038844.18.3965_21.peg or 1038844.18.5028_21.peg or 1038844.18.512_21.peg

4. prephenate dehydrogenase, EC 1.3.1.12
   NAD+ + Prephenate -> 3-(4-hydroxyphenyl)pyruvate + CO2 + NADH  (cytosol)
   Genes: 1038844.18.1903_10_23.peg

5. PrephenateNADP+ oxidoreductase(decarboxylating), EC 1.3.1.13
   NADP+ + Prephenate -> 3-(4-hydroxyphenyl)pyruvate + CO2 + NADPH  (cytosol)
   Genes: ECTY_RS0102435

6. Tyramine:Oxygen Oxidoreductase (Deaminating) (Flavin-Containing) (Cytosol), EC 1.4.3.21, 1.4.3.4, 1.4.9.2, 1.4.99.4
   H2O + O2 + Tyramine -> (4-hydroxyphenyl)acetaldehyde + Hydrogen peroxide + Ammonium  (cytosol)
   Genes: ECTY_RS0108300

Genes: 1038844.18.3517.peg, 1038844.18.1903_10_23.peg, ECTY_RS0102435, ECTY_RS0108300, 1038844.18.1321_20.peg, 1038844.18.3587_16.peg, 1038844.18.3964_21.peg, 1038844.18.3965_21.peg, 1038844.18.5028_21.peg, 1038844.18.512_21.peg